Model Exported from COBRA Toolbox (jensenlab/BacterAI): Pyrimidine metabolism
Organism: an organism or community that the file does not name
45 reactions and 29 genes.
The model file names no subsystems; reactions are grouped by the subsystem or pathway that their identifiers have in BiGG, VMH, KEGG or MetaCyc, so a group may be only a fragment of its pathway.

1. ATP:CMP phosphotransferase, EC 2.7.4.25
   ATP + CMP + H+ → ADP + CDP  (cytosol)
   Genes: SMU_696

2. 2'-Deoxycytidine diphosphate:oxidized-thioredoxin 2'-oxidoreductase, EC 1.17.4.1
   CDP + Reduced thioredoxin → H2O + Oxidized thioredoxin + dCDP  (cytosol)
   Genes: SMU_667 and SMU_668c

3. TRDR, EC 1.8.1.9
   NADPH + H+ + Oxidized thioredoxin → NADP + Reduced thioredoxin  (cytosol)
   Genes: SMU_463

4. 2'-Deoxyuridine 5'-diphosphate:oxidized-thioredoxin, EC 1.17.4.1
   UDP + Reduced thioredoxin → H2O + Oxidized thioredoxin + dUDP  (cytosol)
   Genes: SMU_667 and SMU_668c

5. UTP:ammonia ligase(ADP-forming), EC 6.3.4.2
   H2O + ATP + L-Glutamine + UTP → ADP + Phosphate + L-Glutamate + CTP + 2 H+  (cytosol)
   Genes: SMU_97

6. Carbon-dioxide:L-glutamine amido-ligase (ADP-forming,, EC 6.3.5.5
   H2O + 2 ATP + L-Glutamine + H2CO3 → 2 ADP + Phosphate + L-Glutamate + 2 H+ + Carbamoylphosphate  (cytosol)
   Genes: SMU_859 and SMU_860

7. Carbamoyl-phosphate:L-aspartate carbamoyltransferase, EC 2.1.3.2
   L-Aspartate + Carbamoylphosphate → Phosphate + H+ + N-Carbamoyl-L-aspartate  (cytosol)
   Genes: SMU_858

8. (S)-Dihydroorotate amidohydrolase, EC 3.5.2.3
   H+ + N-Carbamoyl-L-aspartate ⇌ H2O + S-Dihydroorotate  (cytosol)
   Genes: SMU_1214

9. (S)-Dihydroorotate:(acceptor) oxidoreductase, EC 1.3.1.14
   NAD + S-Dihydroorotate → NADH + H+ + Orotate  (cytosol)
   Genes: SMU_1223 and SMU_1224

10. Orotidine-5'-phosphate:pyrophosphate phosphoribosyltransferase, EC 2.4.2.10
   PRPP + Orotate → PPi + H+ + Orotidylic acid  (cytosol)
   Genes: SMU_1221

11. Orotidine-5'-phosphate carboxy-lyase, EC 4.1.1.23
   H+ + Orotidylic acid → CO2 + UMP  (cytosol)
   Genes: SMU_1222

12. ATP:nucleoside-phosphate phosphotransferase, EC 2.7.4.22
   ATP + H+ + UMP → ADP + UDP  (cytosol)
   Genes: SMU_1625

13. Uridine 5'-monophosphate phosphohydrolase, EC 3.1.3.5
   H2O + UMP → Phosphate + Uridine  (cytosol)
   Genes: SMU_1213c

14. ATP:uridine 5'-phosphotransferase, EC 2.7.1.48
   ATP + Uridine → ADP + H+ + UMP  (cytosol)
   Genes: SMU_1386

15. UTP:uridine 5'-phosphotransferase, EC 2.7.1.48
   UTP + Uridine → UDP + H+ + UMP  (cytosol)
   Genes: SMU_1386

16. GTP:uridine 5'-phosphotransferase, EC 2.7.1.48
   GTP + Uridine → GDP + H+ + UMP  (cytosol)
   Genes: SMU_1386

17. dATP:uridine 5'-phosphotransferase, EC 2.7.1.48
   dATP + Uridine → H+ + UMP + dADP  (cytosol)
   Genes: SMU_1386

18. dGTP:uridine 5'-phosphotransferase, EC 2.7.1.48
   dGTP + Uridine → H+ + UMP + dGDP  (cytosol)
   Genes: SMU_1386

19. dTTP:uridine 5'-phosphotransferase, EC 2.7.1.48
   Uridine + TTP → H+ + UMP + dTDP  (cytosol)
   Genes: SMU_1386

20. Uridine:orthophosphate ribosyltransferase, EC 2.4.2.2
   Phosphate + Uridine ⇌ Uracil + Ribose 1-phosphate  (cytosol)
   Genes: SMU_1124

21. UMP:pyrophosphate phosphoribosyltransferase, EC 2.4.2.9
   Uracil + PRPP → PPi + H+ + UMP  (cytosol)
   Genes: SMU_1673 or SMU_856

22. deoxyuridine:orthophosphate 2-deoxy-D-ribosyltransferase, EC 2.4.2.1, 2.4.2.2
   Phosphate + Deoxyuridine ⇌ Uracil + deoxyribose-1-phosphate  (cytosol)
   Genes: SMU_1124 or SMU_1227 or SMU_1229 or SMU_2126c

23. Thymidine:orthophosphate deoxyribosyltransferase, EC 2.4.2.2
   Phosphate + Thymidine ⇌ Thymine + deoxyribose-1-phosphate  (cytosol)
   Genes: SMU_1124

24. Cytidine:orthophosphate alpha-D-ribosyltransferase, EC 2.4.2.2
   Phosphate + Cytidine ⇌ Cytosine + Ribose 1-phosphate  (cytosol)
   Genes: SMU_1124

25. dCTP:uridine 5'-phosphotransferase, EC 2.7.1.48
   Uridine + dCTP → H+ + UMP + dCDP  (cytosol)
   Genes: SMU_1386

26. dUTP:uridine 5'-phosphotransferase, EC 2.7.1.48
   Uridine + dUTP → H+ + UMP + dUDP  (cytosol)
   Genes: SMU_1386

27. (S)-Dihydroorotate:oxygen oxidoreductase, EC 1.3.98.1
   Fumarate + S-Dihydroorotate → Succinate + Orotate  (cytosol)
   Genes: SMU_595

28. ATP:thymidine 5'-phosphotransferase, EC 2.7.1.21
   ATP + Thymidine → ADP + H+ + dTMP  (cytosol)
   Genes: SMU_1086

29. ATP:dTMP phosphotransferase, EC 2.7.4.9
   ATP + H+ + dTMP → ADP + dTDP  (cytosol)
   Genes: SMU_1663

30. dCMP aminohydrolase, EC 3.5.4.12
   H2O + H+ + dCMP → Ammonium + dUMP  (cytosol)
   Genes: SMU_1849

31. 5,10-Methylenetetrahydrofolate:dUMP C-methyltransferase, EC 2.1.1.45
   5-10-Methylenetetrahydrofolate + dUMP → dTMP + Dihydrofolate  (cytosol)
   Genes: SMU_944

32. ATP:CMP phosphotransferase, EC 2.7.4.25
   ATP + H+ + dCMP → ADP + dCDP  (cytosol)
   Genes: SMU_696

33. dUTP nucleotidohydrolase, EC 3.6.1.23
   H2O + dUTP → PPi + 2 H+ + dUMP  (cytosol)
   Genes: SMU_325

34. Deoxycytidine aminohydrolase, EC 3.5.4.5
   H2O + H+ + Deoxycytidine → Ammonium + Deoxyuridine  (cytosol)
   Genes: SMU_1122

35. ATP:deoxyuridine 5'-phosphotransferase, EC 2.7.1.21
   ATP + Deoxyuridine → ADP + H+ + dUMP  (cytosol)
   Genes: SMU_1086

36. Cytidine-5'-monophosphate phosphohydrolase, EC 3.1.3.5
   H2O + CMP → Phosphate + Cytidine  (cytosol)
   Genes: SMU_1213c

37. ATP:cytidine 5'-phosphotransferase, EC 2.7.1.48
   ATP + Cytidine → ADP + CMP + H+  (cytosol)
   Genes: SMU_1386

38. UTP:cytidine 5'-phosphotransferase, EC 2.7.1.48
   UTP + Cytidine → UDP + CMP + H+  (cytosol)
   Genes: SMU_1386

39. GTP:cytidine 5'-phosphotransferase, EC 2.7.1.48
   GTP + Cytidine → GDP + CMP + H+  (cytosol)
   Genes: SMU_1386

40. dATP:cytidine 5'-phosphotransferase, EC 2.7.1.48
   dATP + Cytidine → CMP + H+ + dADP  (cytosol)
   Genes: SMU_1386

41. Cytidine aminohydrolase, EC 3.5.4.5
   H2O + H+ + Cytidine → Ammonium + Uridine  (cytosol)
   Genes: SMU_1122

42. dGTP:cytidine 5'-phosphotransferase, EC 2.7.1.48
   dGTP + Cytidine → CMP + H+ + dGDP  (cytosol)
   Genes: SMU_1386

43. dTTP:cytidine 5'-phosphotransferase, EC 2.7.1.48
   TTP + Cytidine → CMP + H+ + dTDP  (cytosol)
   Genes: SMU_1386

44. dCTP:cytidine 5'-phosphotransferase, EC 2.7.1.48
   dCTP + Cytidine → CMP + H+ + dCDP  (cytosol)
   Genes: SMU_1386

45. dUTP:cytidine 5'-phosphotransferase, EC 2.7.1.48
   dUTP + Cytidine → CMP + H+ + dUDP  (cytosol)
   Genes: SMU_1386